filtered-Reactions.tbl (DriesClose/Validation-PaRMMoSaHN): xyloglucan degradation II (exoglucanase)
Organism: an organism or community that the file does not name
14 reactions and 1 gene.

1. glycosyl hydrolase family 35 protein (rxn01228_c0), EC 3.2.1.23
   H2O + Lactose-6-phosphate → Phosphate + LACT  (cytosol)
   Genes: EABAIN_11015

2. Lactose galactohydrolase (rxn00816_c0), EC 3.2.1.108
   H2O + LACT → D-Glucose + Galactose  (cytosol)
   Genes: EABAIN_11015

3. Lactose galactohydrolase (rxn15230_c0), EC 3.2.1.108
   H2O + LACT → Galactose + ALPHA-D-GLUCOSE  (cytosol)
   Genes: EABAIN_11015

4. beta-D-Galactosyl-1,4-beta-D-glucosylceramide galactohydrolase (rxn02409_c0), EC 3.2.1.23
   H2O + LacCer → beta D-Galactose + Glucocerebroside  (cytosol)
   Genes: EABAIN_11015

5. 3-Ketolactose galactohydrolase (rxn03273_c0), EC 3.2.1.23
   H2O + 3-Ketolactose → beta-D-Glucose + 3-Keto-beta-D-galactose  (cytosol)
   Genes: EABAIN_11015

6. Gal-beta1->3GalNAc-beta1->4Gal-beta1->4Glc-beta1->1'Cer galactohydrolase (rxn03462_c0), EC 3.2.1.23
   H2O + GA1 → Galactose + GA2  (cytosol)
   Genes: EABAIN_11015

7. glycosyl hydrolase family 35 protein (rxn06751_c0), EC 3.2.1.23
   H2O + GM1 ⇌ Galactose + GM2  (cytosol)
   Genes: EABAIN_11015

8. beta-D-Galactosyl-1,4-beta-D-glucosylceramide galactohydrolase (rxn11567_c0), EC 3.2.1.23
   H2O + LacCer → Galactose + Glucocerebroside  (cytosol)
   Genes: EABAIN_11015

9. D-Galactosyl-N-acetyl-D-galactosaminyl-(N-acetylneuraminyl)-D- galactosyl-D-glucosylceramide galactohydrolase (rxn11612_c0), EC 3.2.1.23
   H2O + GM1 → Galactose + GM2  (cytosol)
   Genes: EABAIN_11015

10. R06099 (rxn15402_c0), EC 3.2.1.23
   H2O + LacCer → Glucocerebroside + alpha-D-Galactose  (cytosol)
   Genes: EABAIN_11015

11. D-Galactosyl-N-acetyl-D-galactosaminyl-(N-acetylneuraminyl)-D- galactosyl-D-glucosylceramide galactohydrolase (rxn15483_c0), EC 3.2.1.23
   H2O + GM1 → beta D-Galactose + GM2  (cytosol)
   Genes: EABAIN_11015

12. D-Galactosyl-N-acetyl-D-galactosaminyl-(N-acetylneuraminyl)-D- galactosyl-D-glucosylceramide galactohydrolase (rxn15484_c0), EC 3.2.1.23
   H2O + GM1 → GM2 + alpha-D-Galactose  (cytosol)
   Genes: EABAIN_11015

13. Gal-beta1->3GalNAc-beta1->4Gal-beta1->4Glc-beta1->1'Cer galactohydrolase (rxn15513_c0), EC 3.2.1.23
   H2O + GA1 → beta D-Galactose + GA2  (cytosol)
   Genes: EABAIN_11015

14. Gal-beta1->3GalNAc-beta1->4Gal-beta1->4Glc-beta1->1'Cer galactohydrolase (rxn15514_c0), EC 3.2.1.23
   H2O + GA1 → GA2 + alpha-D-Galactose  (cytosol)
   Genes: EABAIN_11015